A KEGG organism pathway
Organism: Pseudomonas alvandae B21-020 (Prokaryotes > Bacteria > other Gammaproteobacteria > Pseudomonas)
Derived from the reference map by orthology, which does not show that the pathway is active here.

Reactions
2-Oxo-2,3-dihydrofuran-5-acetate => 3-Oxoadipate. 2-Oxo-2,3-dihydrofuran-5-acetate + H2O <=> 3-Oxoadipate (R02991, EC 3.1.1.24). Catalysed by 3-oxoadipate enol-lactonase: LOY40_21350, pcaD (LOY40_22020).
2-Hydroxymuconate <=> gamma-Oxalocrotonate (R03966, EC 5.3.2.6). Catalysed by 4-oxalocrotonate tautomerase: LOY40_14755, LOY40_17840.
3-Oxoadipyl-CoA => Succinyl-CoA + Acetyl-CoA. Succinyl-CoA + Acetyl-CoA <=> CoA + 3-Oxoadipyl-CoA (R00829, EC 2.3.1.16, 2.3.1.174). Catalysed by acetyl-CoA acyltransferase: LOY40_20625, fadA (LOY40_09310); 3-oxoadipyl-CoA thiolase: pcaF (LOY40_22045).
3,4-Dihydroxybenzoate => 3-Carboxy-cis,cis-muconate. 3,4-Dihydroxybenzoate + Oxygen <=> 3-Carboxy-cis,cis-muconate (R01631, EC 1.13.11.3). Catalysed by protocatechuate 3,4-dioxygenase, alpha subunit: pcaG (LOY40_22035); protocatechuate 3,4-dioxygenase, beta subunit: pcaH (LOY40_22040).
3-Carboxy-cis,cis-muconate => 2-Carboxy-2,5-dihydro-5-oxofuran-2-acetate. 2-Carboxy-2,5-dihydro-5-oxofuran-2-acetate <=> 3-Carboxy-cis,cis-muconate (R03307, EC 5.5.1.2). Catalysed by 3-carboxy-cis,cis-muconate cycloisomerase: LOY40_22025.
2-Carboxy-2,5-dihydro-5-oxofuran-2-acetate <=> 2-Oxo-2,3-dihydrofuran-5-acetate. 2-Carboxy-2,5-dihydro-5-oxofuran-2-acetate <=> 2-Oxo-2,3-dihydrofuran-5-acetate + CO2 (R03470, EC 4.1.1.44). Catalysed by 4-carboxymuconolactone decarboxylase: LOY40_04305, pcaC (LOY40_22015), LOY40_12215, LOY40_13500.
4-Hydroxybenzoate <=> 3,4-Dihydroxybenzoate. 4-Hydroxybenzoate + Oxygen + NADPH + H+ <=> 3,4-Dihydroxybenzoate + NADP+ + H2O (R01298, EC 1.14.13.2). Catalysed by p-hydroxybenzoate 3-monooxygenase: pobA (LOY40_22410).
4-Hydroxybenzoyl-CoA => 4-Hydroxybenzoate. 4-Hydroxybenzoyl-CoA + H2O <=> 4-Hydroxybenzoate + CoA (R01301, EC 3.1.2.23). Catalysed by 4-hydroxybenzoyl-CoA thioesterase: ybgC (LOY40_06010).
3-Hydroxypimeloyl-CoA => 3-Oxopimeloyl-CoA. 3-Hydroxypimeloyl-CoA + NAD+ <=> 3-Oxopimeloyl-CoA + NADH + H+ (R05305, EC 1.1.1.35). Catalysed by 3-hydroxyacyl-CoA dehydrogenase / enoyl-CoA hydratase / 3-hydroxybutyryl-CoA epimerase: LOY40_08510; 3-hydroxyacyl-CoA dehydrogenase / enoyl-CoA hydratase / 3-hydroxybutyryl-CoA epimerase / enoyl-CoA isomerase: fadB (LOY40_09305).
3-Oxopimeloyl-CoA => Glutaryl-CoA. 3-Oxopimeloyl-CoA + CoA <=> Glutaryl-CoA + Acetyl-CoA (R05586, EC 2.3.1.16). Catalysed by acetyl-CoA acyltransferase: LOY40_20625, fadA.
Glutaryl-CoA => Crotonoyl-CoA. Glutaryl-CoA + Electron-transferring flavoprotein <=> Crotonoyl-CoA + Reduced electron-transferring flavoprotein + CO2 (R02488, EC 1.3.8.6). Catalysed by glutaryl-CoA dehydrogenase: LOY40_00770.
Crotonoyl-CoA => (S)-3-Hydroxybutanoyl-CoA. (S)-3-Hydroxybutanoyl-CoA <=> Crotonoyl-CoA + H2O (R03026, EC 4.2.1.17). Catalysed by enoyl-CoA hydratase: LOY40_14185; 3-hydroxyacyl-CoA dehydrogenase / enoyl-CoA hydratase / 3-hydroxybutyryl-CoA epimerase: LOY40_08510; 3-hydroxyacyl-CoA dehydrogenase / enoyl-CoA hydratase / 3-hydroxybutyryl-CoA epimerase / enoyl-CoA isomerase: fadB.
Acetoacetyl-CoA => Acetyl-CoA. 2 Acetyl-CoA <=> CoA + Acetoacetyl-CoA (R00238, EC 2.3.1.16, 2.3.1.9). Catalysed by acetyl-CoA C-acetyltransferase: LOY40_14175, LOY40_03490, LOY40_08505, LOY40_10450; acetyl-CoA acyltransferase: LOY40_20625, fadA.

The pathway described above: Benzoate degradation - Pseudomonas alvandae B21-020
KEGG pathway pcas00362
Class: Metabolism > Xenobiotics biodegradation and metabolism
